Ascorbate and aldarate metabolism in Bacteroides thetaiotaomicron
Subsystem of Bacteroides_thetaiotaomicron_VPI-5482_SEED_model (Waschina/gapseqEval), a genome-scale metabolic model of Bacteroides thetaiotaomicron. It holds 4 reactions and 9 genes.
The model file names no subsystems; reactions are grouped by the subsystem or pathway that their identifiers have in BiGG, VMH, KEGG or MetaCyc, so a group may be only a fragment of its pathway.

- D-Mucic acid => H2O + 5-Dehydro-4-deoxy-D-glucarate in the cytosol_0. galactarate hydro lyase 5 dehydro 4 deoxy D glucarate forming (EC 4.2.1.42), encoded by fig|226186.12.peg.1382 or fig|226186.12.peg.2068 or fig|226186.12.peg.466 or fig|226186.12.peg.2926.
- GDP-L-gulose <=> GDP-L-galactose in the cytosol_0. rxn07488 (EC 5.1.3.-), encoded by fig|226186.12.peg.1374 or fig|226186.12.peg.379 or fig|226186.12.peg.602.
- Phosphate + H+ + GDP-L-galactose <=> GDP + L-Galactose 1-phosphate in the cytosol_0. rxn07493 (EC 2.7.7.-, 2.7.7.69), encoded by fig|226186.12.peg.2025.
- 2-Dehydro-3-deoxy-L-pentonate => H2O + 2,5-Dioxopentanoate in the cytosol_0. 2-Dehydro-3-deoxy-L-arabinonate hydro-lyase (EC 4.2.1.141, 4.2.1.43), encoded by fig|226186.12.peg.1250.